Pentose and glucuronate interconversions in Lactobacillus buchneri ATCC 11577
Subsystem of AGORA 1.03 Lactobacillus buchneri ATCC 11577, a genome-scale metabolic model of Lactobacillus buchneri ATCC 11577. It holds 8 reactions and 14 genes.

- D-ribulose 5-phosphate(2-) <=> D-Arabinose 5-phosphate in the cytosol. arabinose-5-phosphate isomerase (EC 5.3.1.13), encoded by 525318.3.peg.1586.
- L-arabinitol + NADP+ <=> L-arabinose + H+ + NADPH in the cytosol. L-arabinitol:NADP oxidoreductase, encoded by 525318.3.peg.1099 or 525318.3.peg.1138 or 525318.3.peg.167 or 525318.3.peg.214 or (525318.3.peg.318 and 525318.3.peg.320) or 525318.3.peg.949.
- L-arabinose <=> L-Ribulose in the cytosol. L-arabinose isomerase (EC 5.3.1.4, 5.3.1.5), no gene assigned.
- D-Mannonate => 2-Dehydro-3-deoxy-D-gluconate + H2O in the cytosol. D-mannonate hydrolyase (EC 4.2.1.8), encoded by 525318.3.peg.642.
- 2-Dehydro-3-deoxy-D-gluconate + ATP => 2-Dehydro-3-deoxy-D-gluconate 6-phosphate + ADP + H+ in the cytosol. 2-dehydro-3-deoxygluconokinase (EC 2.7.1.178, 2.7.1.45), encoded by 525318.3.peg.559 or 525318.3.peg.639 or 525318.3.peg.676.
- L-Ribulose 5-phosphate <=> L-Xylulose 5-phosphate in the cytosol. L-ribulose-5-phosphate 3-epimerase, encoded by 525318.3.peg.2227.
- L-Ribulose 5-phosphate <=> D-xylulose 5-phosphate(2-) in the cytosol. L-ribulose-phosphate 4-epimerase (EC 5.1.3.4), no gene assigned.
- aldehydo-D-xylose <=> D-xylulose in the cytosol. xylose isomerase (EC 5.3.1.5), encoded by 525318.3.peg.159.